# Biosynthesis of amino acids - Bombyx mandarina (wild silkworm)
KEGG pathway bman01230
Organism: Bombyx mandarina (wild silkworm) (Eukaryotes > Animals > Insects > Lepidoptera)
Genes are placed on KEGG's reference pathway by orthology. The organism may not use every step.
Class: Pathway map

Glycolysis, core module involving three-carbon compounds (module M00002, complete in this genome)
1. Glycerone phosphate <=> D-Glyceraldehyde 3-phosphate. D-Glyceraldehyde 3-phosphate <=> Glycerone phosphate (R01015, EC 5.3.1.1). Catalysed by triosephosphate isomerase (TIM): Tpi (114244543).
2. D-Glyceraldehyde 3-phosphate <=> 3-Phospho-D-glyceroyl phosphate. D-Glyceraldehyde 3-phosphate + Orthophosphate + NAD+ <=> 3-Phospho-D-glyceroyl phosphate + NADH + H+ (R01061, EC 1.2.1.12). Catalysed by glyceraldehyde 3-phosphate dehydrogenase (phosphorylating): 114250848.
3. 3-Phospho-D-glyceroyl phosphate <=> 3-Phospho-D-glycerate. ATP + 3-Phospho-D-glycerate <=> ADP + 3-Phospho-D-glyceroyl phosphate (R01512, EC 2.7.2.3). Catalysed by phosphoglycerate kinase: Pgk (114245492).
4. 3-Phospho-D-glycerate <=> 2-Phospho-D-glycerate. 2-Phospho-D-glycerate <=> 3-Phospho-D-glycerate (R01518, EC 5.4.2.11). Catalysed by 2,3-bisphosphoglycerate-dependent phosphoglycerate mutase: Pglym (114240434).
5. 2-Phospho-D-glycerate <=> Phosphoenolpyruvate. 2-Phospho-D-glycerate <=> Phosphoenolpyruvate + H2O (R00658, EC 4.2.1.11). Catalysed by enolase 1/2/3: Eno (114245358), 114252693.
6. Phosphoenolpyruvate => Pyruvate. ATP + Pyruvate <=> ADP + Phosphoenolpyruvate (R00200, EC 2.7.1.40). Catalysed by pyruvate kinase: LOC114240849 (114240849), LOC114240851 (114240851), LOC114245260 (114245260), LOC114252719 (114252719), LOC149502301 (149502301).

Pentose phosphate pathway, non-oxidative phase, fructose-6P => ribose-5P (module M00007, complete in this genome)
1. D-Fructose 6-phosphate + D-Glyceraldehyde 3-phosphate <=> D-Erythrose 4-phosphate + D-Xylulose 5-phosphate (R01067, EC 2.2.1.1). Catalysed by transketolase: 114250278.
2. D-Erythrose 4-phosphate + D-Fructose 6-phosphate <=> Sedoheptulose 7-phosphate + D-Glyceraldehyde 3-phosphate. Sedoheptulose 7-phosphate + D-Glyceraldehyde 3-phosphate <=> D-Erythrose 4-phosphate + D-Fructose 6-phosphate (R08575, EC 2.2.1.2). Catalysed by transaldolase: Taldo (114248545).
3. Sedoheptulose 7-phosphate + D-Glyceraldehyde 3-phosphate <=> D-Ribose 5-phosphate + D-Xylulose 5-phosphate (R01641, EC 2.2.1.1). Catalysed by transketolase: 114250278.
4. D-Xylulose 5-phosphate <=> D-Ribulose 5-phosphate. D-Ribulose 5-phosphate <=> D-Xylulose 5-phosphate (R01529, EC 5.1.3.1). Catalysed by ribulose-phosphate 3-epimerase: Rpe (114239749).
5. D-Ribulose 5-phosphate <=> D-Ribose 5-phosphate. D-Ribose 5-phosphate <=> D-Ribulose 5-phosphate (R01056, EC 5.3.1.6). Catalysed by ribose 5-phosphate isomerase A: Rpi (114251657).

Serine biosynthesis, glycerate-3P => serine (module M00020, complete in this genome)
1. 3-Phospho-D-glycerate <=> 3-Phosphonooxypyruvate. 3-Phospho-D-glycerate + NAD+ <=> 3-Phosphonooxypyruvate + NADH + H+ (R01513, EC 1.1.1.95). Catalysed by D-3-phosphoglycerate dehydrogenase / 2-oxoglutarate reductase: 114252484.
2. 3-Phosphonooxypyruvate <=> O-Phospho-L-serine. O-Phospho-L-serine + 2-Oxoglutarate <=> 3-Phosphonooxypyruvate + L-Glutamate (R04173, EC 2.6.1.52). Catalysed by phosphoserine aminotransferase: Psat1 (114239740).
3. O-Phospho-L-serine => L-Serine. O-Phospho-L-serine + H2O <=> L-Serine + Orthophosphate (R00582, EC 3.1.3.3). Catalysed by phosphoserine phosphatase: aay (114243018).

Proline biosynthesis, glutamate => proline (module M00015, complete in this genome)
1. L-Glutamate => L-Glutamyl 5-phosphate. ATP + L-Glutamate <=> ADP + L-Glutamyl 5-phosphate (R00239, EC 2.7.2.11). Catalysed by delta-1-pyrroline-5-carboxylate synthetase: P5CS (114241190).
2. L-Glutamyl 5-phosphate => L-Glutamate 5-semialdehyde. L-Glutamate 5-semialdehyde + Orthophosphate + NADP+ <=> L-Glutamyl 5-phosphate + NADPH + H+ (R03313, EC 1.2.1.41). Catalysed by delta-1-pyrroline-5-carboxylate synthetase: P5CS.
3. L-Glutamate 5-semialdehyde => (S)-1-Pyrroline-5-carboxylate. L-Glutamate 5-semialdehyde <=> (S)-1-Pyrroline-5-carboxylate + H2O (R03314). Non-enzymatic.
4. (S)-1-Pyrroline-5-carboxylate => L-Proline. L-Proline + NADP+ <=> (S)-1-Pyrroline-5-carboxylate + NADPH + H+ (R01251, EC 1.5.1.2). Catalysed by pyrroline-5-carboxylate reductase: 114239630, P5cr (114250819).

Arginine biosynthesis, ornithine => arginine (module M00844, complete in this genome)
1. Carbamoyl phosphate + L-Ornithine => L-Citrulline. Carbamoyl phosphate + L-Ornithine <=> Orthophosphate + L-Citrulline (R01398, EC 2.1.3.3). Catalysed by ornithine carbamoyltransferase: 114241538.
2. L-Citrulline + L-Aspartate => N-(L-Arginino)succinate. ATP + L-Citrulline + L-Aspartate <=> AMP + Diphosphate + N-(L-Arginino)succinate (R01954, EC 6.3.4.5). Catalysed by argininosuccinate synthase: Ass (114245530), LOC114245533 (114245533).
3. N-(L-Arginino)succinate => L-Arginine + Fumarate. N-(L-Arginino)succinate <=> Fumarate + L-Arginine (R01086, EC 4.3.2.1). Catalysed by argininosuccinate lyase: Argl (114251718).

Cysteine biosynthesis, homocysteine + serine => cysteine (module M00338, complete in this genome)
1. L-Serine + L-Homocysteine => L-Cystathionine. L-Serine + L-Homocysteine <=> L-Cystathionine + H2O (R01290, EC 4.2.1.22). Catalysed by cystathionine beta-synthase: LOC114245842 (114245842).
2. L-Cystathionine => L-Cysteine. L-Cystathionine + H2O <=> L-Cysteine + Ammonia + 2-Oxobutanoate (R01001, EC 4.4.1.1). Catalysed by cystathionine gamma-lyase: Cth (114252053).

Citrate cycle, first carbon oxidation, oxaloacetate => 2-oxoglutarate (module M00010, partly present)
1. Oxaloacetate + Acetyl-CoA => Citrate. Reaction R00351. No gene is listed for this step.
2. Citrate => Isocitrate. Citrate <=> cis-Aconitate + H2O (R01325, EC 4.2.1.3). Catalysed by aconitate hydratase: 114244363, mAcon1 (114245381). Then: Isocitrate <=> cis-Aconitate + H2O (R01900, EC 4.2.1.3). Catalysed by aconitate hydratase: 114244363, mAcon1. Alternatively: Citrate <=> Isocitrate (R01324, EC 4.2.1.3). Catalysed by aconitate hydratase: 114244363, mAcon1.
3. Isocitrate => 2-Oxoglutarate. Isocitrate + NADP+ <=> Oxalosuccinate + NADPH + H+ (R01899, EC 1.1.1.42). Catalysed by isocitrate dehydrogenase: Idh (114243252), 114247957. Then: Oxalosuccinate <=> 2-Oxoglutarate + CO2 (R00268, EC 1.1.1.42). Catalysed by isocitrate dehydrogenase: Idh, 114247957. Alternatively: Isocitrate + NADP+ <=> 2-Oxoglutarate + CO2 + NADPH + H+ (R00267, EC 1.1.1.42). Catalysed by isocitrate dehydrogenase: Idh, 114247957. Alternatively: Isocitrate + NAD+ <=> 2-Oxoglutarate + CO2 + NADH + H+ (R00709, EC 1.1.1.41). Catalysed by isocitrate dehydrogenase (NAD+): Idh3g (114244162), Idh3b (114244262).

Further reactions
  3-Methyl-2-oxobutanoic acid <=> L-Valine. L-Valine + 2-Oxoglutarate <=> 3-Methyl-2-oxobutanoic acid + L-Glutamate (R01214, EC 2.6.1.42). Catalysed by branched-chain amino acid aminotransferase: Bcat (114247658).
  (S)-3-Methyl-2-oxopentanoic acid <=> L-Isoleucine. L-Isoleucine + 2-Oxoglutarate <=> (S)-3-Methyl-2-oxopentanoic acid + L-Glutamate (R02199, EC 2.6.1.42). Catalysed by branched-chain amino acid aminotransferase: Bcat.
  L-Threonine => 2-Oxobutanoate. L-Threonine <=> 2-Oxobutanoate + Ammonia (R00996, EC 4.3.1.19). Catalysed by threonine dehydratase: LOC114245731 (114245731), LOC114245761 (114245761), LOC114245763 (114245763), LOC114245774 (114245774), LOC114245843 (114245843).
  L-Methionine => S-Adenosyl-L-methionine. Orthophosphate + Diphosphate + S-Adenosyl-L-methionine <=> ATP + L-Methionine + H2O (R00177, EC 2.5.1.6). Catalysed by S-adenosylmethionine synthetase: Sam-S (114243615).
  N-Acetylornithine => L-Ornithine. N-Acetylornithine + H2O <=> Acetate + L-Ornithine (R00669, EC 3.5.1.14). Catalysed by aminoacylase: 114246094, 114246984, 114248662, 114253609.
  L-Arginine => L-Ornithine + Urea. L-Arginine + H2O <=> L-Ornithine + Urea (R00551, EC 3.5.3.1). Catalysed by arginase: arg (114249404).
  D-Fructose 6-phosphate <=> D-Fructose 1,6-bisphosphate. ATP + D-Fructose 6-phosphate <=> ADP + D-Fructose 1,6-bisphosphate (R00756, EC 2.7.1.11). Catalysed by 6-phosphofructokinase 1: Pfk (114247670).
  D-Fructose 1,6-bisphosphate <=> D-Glyceraldehyde 3-phosphate. D-Fructose 1,6-bisphosphate <=> Glycerone phosphate + D-Glyceraldehyde 3-phosphate (R01068, EC 4.1.2.13). Catalysed by fructose-bisphosphate aldolase, class I: 114252769, Ald1 (114252770).
  Phenylpyruvate => L-Phenylalanine. L-Phenylalanine + 2-Oxoglutarate <=> Phenylpyruvate + L-Glutamate (R00694, EC 2.6.1.1). Catalysed by aspartate aminotransferase, cytoplasmic: Got1 (114249957); aspartate aminotransferase, mitochondrial: Got2 (114246052).
  3-(4-Hydroxyphenyl)pyruvate => L-Tyrosine. L-Tyrosine + 2-Oxoglutarate <=> 3-(4-Hydroxyphenyl)pyruvate + L-Glutamate (R00734, EC 2.6.1.1). Catalysed by aspartate aminotransferase, cytoplasmic: Got1; aspartate aminotransferase, mitochondrial: Got2.
  O-Acetyl-L-serine + Hydrogen sulfide => L-Cysteine. O-Acetyl-L-serine + Hydrogen sulfide <=> L-Cysteine + Acetate (R00897, EC 2.5.1.47). Catalysed by cysteine synthase: 114247512.
  D-Ribose 5-phosphate => 5-Phospho-alpha-D-ribose 1-diphosphate. ATP + D-Ribose 5-phosphate <=> AMP + 5-Phospho-alpha-D-ribose 1-diphosphate (R01049, EC 2.7.6.1). Catalysed by ribose-phosphate pyrophosphokinase: 114248254.
  Pyruvate => Oxaloacetate. ATP + Pyruvate + HCO3- <=> ADP + Orthophosphate + Oxaloacetate (R00344, EC 6.4.1.1). Catalysed by pyruvate carboxylase: PCB (114244348).
  L-Aspartate <=> Oxaloacetate. L-Aspartate + 2-Oxoglutarate <=> Oxaloacetate + L-Glutamate (R00355, EC 2.6.1.1). Catalysed by aspartate aminotransferase, cytoplasmic: Got1; aspartate aminotransferase, mitochondrial: Got2.
  L-Aspartate => L-Asparagine. ATP + L-Aspartate + L-Glutamine + H2O <=> AMP + Diphosphate + L-Asparagine + L-Glutamate (R00578, EC 6.3.5.4). Catalysed by asparagine synthase (glutamine-hydrolysing): AsnS (114245600).
  L-Glutamate => L-Glutamine. ATP + L-Glutamate + Ammonia <=> ADP + Orthophosphate + L-Glutamine (R00253, EC 6.3.1.2). Catalysed by glutamine synthetase: 114245135, 114247410, 114247411.
  L-Threonine <=> Glycine. L-Threonine <=> Glycine + Acetaldehyde (R00751, EC 4.1.2.48). Catalysed by threonine aldolase: 114244609, 114244626.
  Glycine <=> L-Serine. 5,10-Methylenetetrahydrofolate + Glycine + H2O <=> Tetrahydrofolate + L-Serine (R00945, EC 2.1.2.1). Catalysed by glycine hydroxymethyltransferase: Shmt (114240679).
  L-Serine => Pyruvate. L-Serine <=> Pyruvate + Ammonia (R00220, EC 4.3.1.19). Catalysed by threonine dehydratase: LOC114245731, LOC114245761, LOC114245763, LOC114245774, LOC114245843.
  2-Oxoglutarate <=> L-Glutamate. L-Alanine + 2-Oxoglutarate <=> Pyruvate + L-Glutamate (R00258, EC 2.6.1.2). Catalysed by alanine transaminase: 114239581, 114239582.
  (S)-1-Pyrroline-5-carboxylate => L-Proline. L-Proline + NAD+ <=> (S)-1-Pyrroline-5-carboxylate + NADH + H+ (R01248, EC 1.5.1.2). Catalysed by pyrroline-5-carboxylate reductase: 114239630, P5cr.
  O-Phospho-L-serine => L-Cysteine. O-Phospho-L-serine + Hydrogen sulfide <=> L-Cysteine + Orthophosphate (R07274, EC 2.5.1.47). Catalysed by cysteine synthase: 114247512.
  L-Phenylalanine => L-Tyrosine. Tetrahydrobiopterin + L-Phenylalanine + Oxygen <=> Dihydrobiopterin + L-Tyrosine + H2O (R01795, EC 1.14.16.1). Catalysed by phenylalanine-4-hydroxylase: PAH (114240431).
  L-Leucine <=> 4-Methyl-2-oxopentanoate. L-Leucine + 2-Oxoglutarate <=> 4-Methyl-2-oxopentanoate + L-Glutamate (R01090, EC 2.6.1.42). Catalysed by branched-chain amino acid aminotransferase: Bcat.

Other genes on the map
  Gogat (114243002): glutamate synthase (NADH) [K00264; EC 1.4.1.14]

Modules complete in this genome
  Serine biosynthesis, glycerate-3P => serine (M00020)
  Cysteine biosynthesis, homocysteine + serine => cysteine (M00338)
  Glycolysis, core module involving three-carbon compounds (M00002)
  PRPP biosynthesis, ribose-5P => PRPP (M00005)
  Pentose phosphate pathway, non-oxidative phase, fructose-6P => ribose-5P (M00007)
  Proline biosynthesis, glutamate => proline (M00015)
  Arginine biosynthesis, ornithine => arginine (M00844)
